Cell wall biosynthesis in Streptococcus pneumoniae 2080076
Subsystem of AGORA2 Streptococcus pneumoniae 2080076, a genome-scale metabolic model of Streptococcus pneumoniae 2080076, version 2.01. It holds 54 reactions and 20 genes.

1. CDP-glycerol polyglycerophosphate glycerophosphotransferase
   N-Acetyl-beta-D-mannosaminyl-1,4-N-acetyl-D- glucosaminyldiphosphoundecaprenol + 45 CDPglycerol <=> 45 CMP + 45 proton + Prenol-45n teichoic acid  (cytosol)
   MetaNetX MNXR28650

2. D-alanine-polyphosphoribitol ligase
   45 D-alanine + 45 ATP + Prenol-45n teichoic acid => 45 AMP + 45 Water + 45 Diphosphate + Prenol-45n teichoic acid-alanine substituted  (cytosol)
   Genes: AMCSP16_RS13095 and AMCSP16_RS13110 and AMCSP16_RS13100 and AMCSP16_RS13105
   MetaNetX MNXR28649

3. Teichoic acid D-alanine substituted export
   Peptidoglycan polymer (n-1 subunits) + Prenol-45n teichoic acid-alanine substituted <=> glycerol teichoic acid (n=45), linked, D-ala substituted + Undecaprenyl phosphate  (cytosol)
   MetaNetX MNXR28654

4. UDP-N-acetylglucosamine:undecaprenylphosphate N-acetylglucosamine -1-phosphate transferase, EC 2.7.8.33
   UDP-N-acetyl-alpha-D-glucosamine(2-) + Undecaprenyl phosphate => UMP + Undecaprenyl diphospho N-acetyl-glucosamine  (cytosol)
   MetaNetX MNXR81467

5. Minor teichoic acid synthesis (n=30)
   Water + 30 UDP-N-acetyl-D-galactosamine(2-) + 30 UDPglucose <=> minor teichoic acid (acetylgalactosamine glucose phosphate, n=30) + 30 UDP + 30 UMP  (cytosol)
   MetaNetX MNXR84311

6. phospho-N-acetylmuramoyl-pentapeptide-transferase (gamma-glutamate), EC 2.7.8.13
   UDP-N-acetylmuramoyl-L-alanyl-gamma-D-glutamyl-L-lysyl-D-alanyl-D-alanine + Undecaprenyl phosphate => Undecaprenyl-diphospho-N-acetylmuramoyl-L-alanyl-gamma-D-glutamyl-L-lysyl-D-alanyl-D-alanine + UMP  (cytosol)
   Genes: AMCSP16_RS04765
   MetaNetX MNXR55822

7. UDP-N-acetylglucosamine-N-acetylmuramyl-(pentapeptide)pyrophosphoryl-undecaprenol N-acetylglucosamine transferase, EC 2.4.1.227
   Undecaprenyl-diphospho-N-acetylmuramoyl-L-alanyl-gamma-D-glutamyl-L-lysyl-D-alanyl-D-alanine + UDP-N-acetyl-alpha-D-glucosamine(2-) => proton + Undecaprenyl-diphospho-N-acetylmuramoyl-(N-acetylglucosamine)-L-alanyl-gamma-D-glutamyl-L-lysyl-D-alanyl-D-alanine + UDP  (cytosol)
   Genes: AMCSP16_RS06215
   MetaNetX MNXR55984

8. phospho-N-acetylmuramoyl-pentapeptide-transferase (meso-2,6-diaminopimelate), EC 2.7.8.13
   Undecaprenyl phosphate + UDP-N-acetylmuramoyl-L-alanyl-D-glutamyl-meso-2,6-diaminopimeloyl-D-alanyl-D-alanine => Undecaprenyl-diphospho-N-acetylmuramoyl-L-alanyl-D-glutamyl-meso-2,6-diaminopimeloyl-D-alanyl-D-alanine + UMP  (cytosol)
   Genes: AMCSP16_RS04765
   MetaNetX MNXR4101

9. UDP-N-acetylglucosamine-N-acetylmuramyl-(pentapeptide)pyrophosphoryl-undecaprenol N-acetylglucosamine transferase, EC 2.4.1.227
   UDP-N-acetyl-alpha-D-glucosamine(2-) + Undecaprenyl-diphospho-N-acetylmuramoyl-L-alanyl-D-glutamyl-meso-2,6-diaminopimeloyl-D-alanyl-D-alanine => proton + Undecaprenyl-diphospho-N-acetylmuramoyl-(N-acetylglucosamine)-L-ala-D-glu-meso-2,6-diaminopimeloyl-D-ala-D-ala + UDP  (cytosol)
   Genes: AMCSP16_RS06215
   MetaNetX MNXR55985

10. Peptidoglycan subunit synthesis
   Peptidoglycan polymer (n-1 subunits) + proton + Undecaprenyl-diphospho-N-acetylmuramoyl-(N-acetylglucosamine)-L-ala-D-glu-meso-2,6-diaminopimeloyl-D-ala-D-ala => Peptidoglycan polymer (n subunits) + Carbon dioxide + Undecaprenyl diphosphate  (cytosol)
   Genes: AMCSP16_RS12235 or AMCSP16_RS12725 or AMCSP16_RS04885
   MetaNetX MNXR67415

11. undecaprenyl-diphosphatase, EC 3.6.1.27
   Water + Undecaprenyl diphosphate => proton + hydrogenphosphate + Undecaprenyl phosphate  (cytosol)
   Genes: AMCSP16_RS05270
   MetaNetX MNXR55989

12. Teichoic acid glucose substituted export
   Peptidoglycan polymer (n-1 subunits) + Prenol-45n teichoic acid-glucose substituted <=> glycerol teichoic acid (n=45), linked, glucose substituted + Undecaprenyl phosphate  (cytosol)
   MetaNetX MNXR28653

13. Teichoic acid unsubstituted export
   Peptidoglycan polymer (n-1 subunits) + Prenol-45n teichoic acid <=> glycerol teichoic acid (n=45), linked, unsubstituted + Undecaprenyl phosphate  (cytosol)
   MetaNetX MNXR28652

14. Polyglycerol-phosphate alpha-glucosyltransferase
   Prenol-45n teichoic acid + 45 UDPglucose <=> 45 proton + Prenol-45n teichoic acid-glucose substituted + 45 UDP  (cytosol)
   Genes: AMCSP16_RS04840
   MetaNetX MNXR80491

15. glucosamine-1-phosphate N-acetyltransferase, EC 2.3.1.157
   Acetyl-CoA + D-Glucosamine 1-phosphate => N-Acetyl-D-glucosamine 1-phosphate + Coenzyme A + proton  (cytosol)
   Genes: 914144.3.929_5_4.peg
   MetaNetX MNXR2417

16. Hexadecanoyl(palmitoyl)-glycerol-3-phosphate O-acyltransferase
   Glycerol 3-phosphate + fa6coa,Iso-C16:0 CoA Isohexadecanoyl-CoA <=> 1-hexadecanoyl-sn-glycerol 3-phosphate + Coenzyme A  (cytosol)
   Genes: AMCSP16_RS06905 and AMCSP16_RS03425
   MetaNetX MNXR80496

17. isoheptadecanoyl-UDP-glucosyltransferase (monoglucosyl)
   1,2-Diisoheptadecanoyl-sn-glycerol + UDPglucose <=> proton + Monoglucosyl-1,2 diisoheptadecanoylglycerol + UDP  (cytosol)
   MetaNetX MNXR80528

18. isoheptadecanoyl-UDP-glucosyltransferase (diglucosyl)
   Monoglucosyl-1,2 diisoheptadecanoylglycerol + UDPglucose <=> Diglucosyl-1,2 diisoheptadecanoylglycerol + proton + UDP  (cytosol)
   MetaNetX MNXR80519

19. isoheptadecanoyl-lipoteichoic acid synthesis (n=24), linked, unsubstituted, EC 2.7.8.12
   24 CDPglycerol + Diglucosyl-1,2 diisoheptadecanoylglycerol <=> 24 CMP + 24 proton + Isoheptadecanoyllipoteichoic acid (n=24), linked, unsubstituted  (cytosol)
   MetaNetX MNXR28749

20. Isoheptadecanoyl-lipoteichoic acid synthesis n=24 linked glucose substituted
   Isoheptadecanoyllipoteichoic acid (n=24), linked, unsubstituted + 24 UDPglucose <=> 24 proton + Isoheptadecanoyllipoteichoic acid (n=24), linked, glucose substituted + 24 UDP  (cytosol)
   Genes: AMCSP16_RS04840
   MetaNetX MNXR80537

21. Isoheptadecanoyl-lipoteichoic acid synthesis n=24 unlinked D-alanine substituted
   24 D-alanine + 24 ATP + Isoheptadecanoyllipoteichoic acid (n=24), linked, unsubstituted => 24 AMP + 24 Water + Isoheptadecanoyllipoteichoic acid (n=24), linked, D-alanine substituted + 24 Diphosphate  (cytosol)
   Genes: AMCSP16_RS13095
   MetaNetX MNXR28776

22. isoheptadecanoyl-lipoteichoic acid synthesis (n=24), linked, N-acetylglucosamine substituted, EC 2.7.8.-
   Isoheptadecanoyllipoteichoic acid (n=24), linked, unsubstituted + 24 UDP-N-acetyl-alpha-D-glucosamine(2-) <=> 24 proton + Isoheptadecanoyllipoteichoic acid (n=24), linked, N-acetyl-D-glucosamine + 24 UDP  (cytosol)
   MetaNetX MNXR67457

23. phosphoglucosamine mutase, EC 5.4.2.10
   D-Glucosamine 1-phosphate <=> D-Glucosamine 6-phosphate  (cytosol)
   Genes: 914144.3.1454_3.peg
   MetaNetX MNXR4183

24. Stearoyl-glycerol-3-phosphate O-acyltransferase
   Glycerol 3-phosphate + Stearoyl-CoA (n-C18:0CoA) => 1-octadecanoyl-sn-glycerol 3-phosphate + Coenzyme A  (cytosol)
   Genes: AMCSP16_RS06905 and AMCSP16_RS03425
   MetaNetX MNXR92341

25. Stearoyl-UDP-glucosyltransferase monoglucosyl
   1,2-Diacyl-sn-glycerol (dioctadecanoyl, n-C18:0) + UDPglucose => proton + Monoglucosyl-1,2 distearoylglycerol + UDP  (cytosol)
   MetaNetX MNXR94335

26. Stearoyl-UDP-glucosyltransferase diglucosyl
   Monoglucosyl-1,2 distearoylglycerol + UDPglucose => Diglucosyl-1,2 distearoylglycerol + proton + UDP  (cytosol)
   MetaNetX MNXR80518

27. stearoyl-lipoteichoic acid synthesis (n=24), linked, unsubstituted, EC 2.7.8.12
   24 CDPglycerol + Diglucosyl-1,2 distearoylglycerol <=> 24 CMP + 24 proton + Stearoyllipoteichoic acid (n=24), linked, unsubstituted  (cytosol)
   MetaNetX MNXR28748

28. Stearoyl-lipoteichoic acsd synthesis n=24 linked glucose substituted
   Stearoyllipoteichoic acid (n=24), linked, unsubstituted + 24 UDPglucose <=> 24 proton + Stearoyllipoteichoic acid (n=24), linked, glucose substituted + 24 UDP  (cytosol)
   Genes: AMCSP16_RS04840
   MetaNetX MNXR80536

29. Stearoyl-lipoteichoic acid synthesis n=24 unlinked D-alanine substituted
   24 D-alanine + 24 ATP + Stearoyllipoteichoic acid (n=24), linked, unsubstituted => 24 AMP + 24 Water + 24 Diphosphate + Stearoyllipoteichoic acid (n=24), linked, D-alanine substituted  (cytosol)
   Genes: AMCSP16_RS13095
   MetaNetX MNXR28775

30. stearoyl-lipoteichoic acid synthesis (n=24), linked, N-acetylglucosamine substituted, EC 2.7.8.-
   Stearoyllipoteichoic acid (n=24), linked, unsubstituted + 24 UDP-N-acetyl-alpha-D-glucosamine(2-) <=> 24 proton + Stearoyllipoteichoic acid (n=24), linked, N-acetyl-D-glucosamine + 24 UDP  (cytosol)
   MetaNetX MNXR67456

31. Tetradecanoyl-CoA(myristoyl)-glycerol-3-phosphate O-acyltransferase
   Glycerol 3-phosphate + Tetradecanoyl-CoA (n-C14:0CoA) <=> 1-tetradecanoyl-sn-glycerol 3-phosphate + Coenzyme A  (cytosol)
   Genes: AMCSP16_RS03425 and AMCSP16_RS06905
   MetaNetX MNXR28660

32. anteisoheptadecanoyl-lipoteichoic acid synthesis (n=24), linked, unsubstituted, EC 2.7.8.12
   24 CDPglycerol + Diglucosyl-1,2 dianteisoheptadecanoylglycerol <=> Anteisoheptadecanoyllipoteichoic acid (n=24), linked, unsubstituted + 24 CMP + 24 proton  (cytosol)
   MetaNetX MNXR28750

33. Anteisoheptadecanoyl-lipoteichoic acid synthesis n=24 linked glucose substituted
   Anteisoheptadecanoyllipoteichoic acid (n=24), linked, unsubstituted + 24 UDPglucose <=> Anteisoheptadecanoyllipoteichoic acid (n=24), linked, glucose substituted + 24 proton + 24 UDP  (cytosol)
   Genes: AMCSP16_RS04840
   MetaNetX MNXR80538

34. Anteisoheptadecanoyl-lipoteichoic acid synthesis n=24 unlinked D-alanine substituted
   Anteisoheptadecanoyllipoteichoic acid (n=24), linked, unsubstituted + 24 D-alanine + 24 ATP => Anteisoheptadecanoyllipoteichoic acid (n=24), linked, D-alanine substituted + 24 AMP + 24 Water + 24 Diphosphate  (cytosol)
   Genes: AMCSP16_RS13095
   MetaNetX MNXR28777

35. anteisoheptadecanoyl-lipoteichoic acid synthesis (n=24), linked, N-acetylglucosamine substituted, EC 2.7.8.-
   Anteisoheptadecanoyllipoteichoic acid (n=24), linked, unsubstituted + 24 UDP-N-acetyl-alpha-D-glucosamine(2-) <=> Anteisoheptadecanoyllipoteichoic acid (n=24), linked, N-acetyl-D-glucosamine + 24 proton + 24 UDP  (cytosol)
   MetaNetX MNXR67458

36. Myristoyl-lipoteichoic acid synthesis n=24 linked glucose substituted
   Myristoyllipoteichoic acid (n=24), linked, unsubstituted + 24 UDPglucose <=> 24 proton + Myristoyllipoteichoic acid (n=24), linked, glucose substituted + 24 UDP  (cytosol)
   Genes: AMCSP16_RS04840
   MetaNetX MNXR80535

37. Palmitoyl-lipoteichoic acid synthesis n=24 linked glucose substituted
   Palmitoyllipoteichoic acid (n=24), linked, unsubstituted + 24 UDPglucose <=> 24 proton + Palmitoyllipoteichoic acid (n=24), linked, glucose substituted + 24 UDP  (cytosol)
   Genes: AMCSP16_RS04840
   MetaNetX MNXR80534

38. Anteisopentadecanoyl-lipoteichoic acid synthesis n=24 linked glucose substituted
   Anteisopentadecanoyllipoteichoic acid (n=24), linked, unsubstituted + 24 UDPglucose <=> Anteisopentadecanoyllipoteichoic acid (n=24), linked, glucose substituted + 24 proton + 24 UDP  (cytosol)
   Genes: AMCSP16_RS04840
   MetaNetX MNXR80541

39. Isotetradecanoyl-lipoteichoic acid synthesis n=24 linked glucose substituted
   Isotetradecanoyllipoteichoic acid (n=24), linked, unsubstituted + 24 UDPglucose <=> 24 proton + Isotetradecanoyllipoteichoic acid (n=24), linked, glucose substituted + 24 UDP  (cytosol)
   Genes: AMCSP16_RS04840
   MetaNetX MNXR80539

40. Isopentadecanoyl-lipoteichoic acid synthesis n=24 linked glucose substituted
   Isopentadecanoyllipoteichoic acid (n=24), linked, unsubstituted + 24 UDPglucose <=> 24 proton + Isopentadecanoyllipoteichoic acid (n=24), linked, glucose substituted + 24 UDP  (cytosol)
   Genes: AMCSP16_RS04840
   MetaNetX MNXR80540

41. Isohexadecanoyl-lipoteichoic acid synthesis n=24 linked glucose substituted
   Isohexadecanoyllipoteichoic acid (n=24), linked, unsubstituted + 24 UDPglucose <=> 24 proton + Isohexadecanoyllipoteichoic acid (n=24), linked, glucose substituted + 24 UDP  (cytosol)
   Genes: AMCSP16_RS04840
   MetaNetX MNXR80542

42. Myristoyl-lipoteichoic acid synthesis n=24 unlinked D-alanine substituted
   24 D-alanine + 24 ATP + Myristoyllipoteichoic acid (n=24), linked, unsubstituted => 24 AMP + 24 Water + Myristoyllipoteichoic acid (n=24), linked, D-alanine substituted + 24 Diphosphate  (cytosol)
   Genes: AMCSP16_RS13095
   MetaNetX MNXR94336

43. Palmitoyl-lipoteichoic acid synthesis n=24 unlinked D-alanine substituted
   24 D-alanine + 24 ATP + Palmitoyllipoteichoic acid (n=24), linked, unsubstituted => 24 AMP + 24 Water + Palmitoyllipoteichoic acid (n=24), linked, D-alanine substituted + 24 Diphosphate  (cytosol)
   Genes: AMCSP16_RS13095
   MetaNetX MNXR28773

44. Anteisopentadecanoyl-lipoteichoic acid synthesis n=24 unlinked D-alanine substituted
   Anteisopentadecanoyllipoteichoic acid (n=24), linked, unsubstituted + 24 D-alanine + 24 ATP => Anteisopentadecanoyllipoteichoic acid (n=24), linked, D-alanine substituted + 24 AMP + 24 Water + 24 Diphosphate  (cytosol)
   Genes: AMCSP16_RS13095
   MetaNetX MNXR80543

45. Isotetradecanoyl-lipoteichoic acid synthesis n=24 unlinked D-alanine substituted
   24 D-alanine + 24 ATP + Isotetradecanoyllipoteichoic acid (n=24), linked, unsubstituted => 24 AMP + 24 Water + Isotetradecanoyllipoteichoic acid (n=24), linked, D-alanine substituted + 24 Diphosphate  (cytosol)
   Genes: AMCSP16_RS13095
   MetaNetX MNXR28778

46. Isopentadecanoyl-lipoteichoic acid synthesis n=24 unlinked D-alanine substituted
   24 D-alanine + 24 ATP + Isopentadecanoyllipoteichoic acid (n=24), linked, unsubstituted => 24 AMP + 24 Water + Isopentadecanoyllipoteichoic acid (n=24), linked, D-alanine substituted + 24 Diphosphate  (cytosol)
   Genes: AMCSP16_RS13095
   MetaNetX MNXR28779

47. Isohexadecanoyl-lipoteichoic acid synthesis n=24 unlinked D-alanine substituted
   24 D-alanine + 24 ATP + Isohexadecanoyllipoteichoic acid (n=24), linked, unsubstituted => 24 AMP + 24 Water + Isohexadecanoyllipoteichoic acid (n=24), linked, D-alanine substituted + 24 Diphosphate  (cytosol)
   Genes: AMCSP16_RS13095
   MetaNetX MNXR28781

48. UDP-N-acetylenolpyruvoylglucosamine reductase, EC 1.1.1.158
   proton + Nicotinamide adenine dinucleotide phosphate - reduced + UDP-N-acetyl-3-O-(1-carboxyvinyl)-D-glucosamine => Nicotinamide adenine dinucleotide phosphate + UDP-N-acetylmuramate  (cytosol)
   Genes: AMCSP16_RS09290
   MetaNetX MNXR55988

49. UDP-N-acetylmuramoyl-L-alanine synthetase, EC 6.3.2.8
   L-alanine + ATP + UDP-N-acetylmuramate => ADP + proton + hydrogenphosphate + UDP-N-acetylmuramoyl-L-alanine  (cytosol)
   Genes: AMCSP16_RS09895
   MetaNetX MNXR55986

50. UDP-N-acetylmuramoyl-L-alanyl-D-glutamate synthetase, EC 6.3.2.9
   ATP + D-Glutamate + UDP-N-acetylmuramoyl-L-alanine => ADP + proton + hydrogenphosphate + UDP-N-acetylmuramoyl-L-alanyl-D-glutamate  (cytosol)
   Genes: AMCSP16_RS06210
   MetaNetX MNXR5205

51. UDP-N-acetylmuramoyl-L-alanyl-D-glutamyl-meso-2,6-diaminopimelate synthetase, EC 6.3.2.13
   meso-2,6-Diaminoheptanedioate + ATP + UDP-N-acetylmuramoyl-L-alanyl-D-glutamate => ADP + proton + hydrogenphosphate + UDP-N-acetylmuramoyl-L-alanyl-D-gamma-glutamyl-meso-2,6-diaminopimelate  (cytosol)
   MetaNetX MNXR5186

52. UDP-N-acetylmuramoyl-L-alanyl-D-glutamyl-meso-2,6-diaminopimeloyl-D-alanyl-D-alanine synthetase, EC 6.3.2.15
   D-Alanyl-D-alanine + ATP + UDP-N-acetylmuramoyl-L-alanyl-D-gamma-glutamyl-meso-2,6-diaminopimelate => ADP + proton + hydrogenphosphate + UDP-N-acetylmuramoyl-L-alanyl-D-glutamyl-meso-2,6-diaminopimeloyl-D-alanyl-D-alanine  (cytosol)
   MetaNetX MNXR5251

53. Undecaprenyl diphosphate synthase, EC 2.5.1.31
   Farnesyl diphosphate + 8 Isopentenyl diphosphate => 8 Diphosphate + Undecaprenyl diphosphate  (cytosol)
   Genes: AMCSP16_RS04470
   MetaNetX MNXR55990

54. URFGTT, EC 2.1.1.-
   2-Octaprenyl-6-methoxy-1,4-benzoquinone + S-Adenosyl-L-methionine => 2-Octaprenyl-3-methyl-6-methoxy-1,4-benzoquinone + S-Adenosyl-L-homocysteine + proton  (cytosol)
   Genes: 914144.3.1473_13.peg
   MetaNetX MNXR56039